One subsystem of AGORA2 Streptococcus agalactiae GB00241, a genome-scale metabolic model of Streptococcus agalactiae GB00241, version 2.01: 14 reactions and 17 genes.

- ATP + NAD+ -> ADP + H+ + NADP+ in the cytosol. NAD Kinase (EC 2.7.1.23), encoded by SAG0319_RS119820.
- dTTP + NAD+ -> dTDP + H+ + NADP+ in the cytosol. NAD kinase (dTTP) (EC 2.7.1.23), encoded by SAG0319_RS119820.
- ATP + H+ + NMN -> NAD+ + Diphosphate in the cytosol. nicotinamide-nucleotide adenylyltransferase (EC 2.7.7.1, 2.7.7.18), encoded by SAG0319_RS115835.
- ADP + H+ + NMN -> ATP + N-Ribosylnicotinamide in the cytosol. NMN phosphatase (EC 3.1.3.2), encoded by SAG0319_RS120295.
- phosphate + N-Ribosylnicotinamide <-> H+ + Nicotinamide + alpha-D-Ribose 1-phosphate in the cytosol. Purine-Nucleoside Phosphorylase (EC 2.4.2.-, 2.4.2.1), encoded by (SAG0319_RS119380 or SAG0319_RS119370) or SAG0319_RS119370 or (deoD or WP_000173387.1 or WP_001866071.1).
- H2O + Nicotinamide -> Nicotinate + Ammonium in the cytosol. nicotinamidase (EC 3.5.1.19), encoded by SAG0319_RS115775.
- H+ + Nicotinate + 5-Phospho-alpha-D-ribose 1-diphosphate -> Nicotinate D-ribonucleotide + Diphosphate in the cytosol. NAPRTase (EC 2.4.2.11), encoded by QOR44_RS01680 or SAG0319_RS112450.
- ATP + H+ + Nicotinate D-ribonucleotide -> Deamino-NAD+ + Diphosphate in the cytosol. Nicotinate-Nucleotide Adenylyltransferase (EC 2.7.7.1, 2.7.7.18), encoded by 1154910.3.1288_4.peg.
- ATP + Deamino-NAD+ + Ammonium -> AMP + H+ + NAD+ + Diphosphate in the cytosol. NAD synthase (nh3) (EC 6.3.1.5, 6.3.5.1), encoded by 1154910.3.1999.peg.
- ATP + Deamino-NAD+ + L-glutamine + H2O -> AMP + L-glutamate + H+ + NAD+ + Diphosphate in the cytosol. NAD Synthase (Glutamine-Hydrolysing) (EC 6.3.5.1), encoded by WP_001042250.1.
- 5,6-Dimethylbenzimidazole + Nicotinate D-ribonucleotide -> N1-(5-Phospho-alpha-D-ribosyl)-5,6-dimethylbenzimidazole + H+ + Nicotinate in the cytosol. Nicotinate-nucleotide dimethylbenzimidazole phosphoribosyltransferase (EC 2.4.2.21), no gene assigned.
- H+ + Nicotinate + alpha-D-Ribose 1-phosphate <-> Nicotinate D-ribonucleoside + phosphate in the cytosol. nucleotide phosphatase (EC 2.4.2.1), encoded by (SAG0319_RS119370 or SAG0319_RS119380) or (WP_001866071.1 or WP_000173387.1 or deoD).
- H2O + Nicotinate D-ribonucleotide -> Nicotinate D-ribonucleoside + phosphate in the cytosol. Nicotinate D-Ribonucleotide Phosphohydrolase (EC 3.1.3.-, 3.1.3.5), encoded by SAG0319_RS117340.
- Hydrogen peroxide + H+ + NADH -> 2 H2O + NAD+ in the cytosol. NADH peroxidase, encoded by (SAG0319_RS114240 or SAG0319_RS112545) or (SAG0319_RS114240 or SAG0319_RS112545).

Genes: SAG0319_RS119820, 1154910.3.1999.peg, WP_001042250.1, QOR44_RS01680, SAG0319_RS112450, SAG0319_RS115835, SAG0319_RS120295, SAG0319_RS115775, 1154910.3.1288_4.peg, SAG0319_RS119370, SAG0319_RS119380, WP_001866071.1, WP_000173387.1, deoD, SAG0319_RS114240, SAG0319_RS112545, SAG0319_RS117340

Subsystem: NAD metabolism